Tyrosine metabolism in Enterococcus faecium EnGen0321
Subsystem of AGORA2 Enterococcus faecium EnGen0321, a genome-scale metabolic model of Enterococcus faecium EnGen0321, version 2.01. It holds 9 reactions and 24 genes.

1. 3, 4-Dihydroxyphenylethyleneglycol:NAD+ Oxidoreductase (34DHOXPEGOX), EC 1.1.1.1
   3,4-Dihydroxymandelaldehyde + proton + Nicotinamide adenine dinucleotide - reduced <-> 3,4-Dihydroxyphenylethyleneglycol + Nicotinamide adenine dinucleotide  (cytosol)
   Genes: E6A31_RS13330 or E6A31_RS02965 or UKM_RS09600 or WP_002303106.1 or E6A31_RS00955 or WP_002287572.1 or UKM_RS07100 or E6A31_RS07065

2. 3-Hydroxy-L-Tyrosine Carboxy-Lyase (3HLYTCL), EC 4.1.1.28
   L-dopa + proton -> Carbon dioxide + Dopamine  (cytosol)
   Genes: 1158650.3.364.peg or 1158650.3.433.peg

3. 3-Maleylpyruvate cis-trans-isomerase (MPTI)
   Maleylpyruvate <-> 3-Fumarylpyruvate  (cytosol)
   Genes: WP_002322470.1

4. prephenate dehydrogenase (PPND), EC 1.3.1.12
   Nicotinamide adenine dinucleotide + Prephenate -> 3-(4-hydroxyphenyl)pyruvate + Carbon dioxide + Nicotinamide adenine dinucleotide - reduced  (cytosol)
   Genes: 1158650.3.1331_15.peg

5. 4-Hydroxyphenylpyruvate:oxygen oxidoreductase (decarboxylating) (34HPPORdc)
   2 3-(4-hydroxyphenyl)pyruvate + O2 -> 2 4-hydroxyphenylacetate + 2 Carbon dioxide  (cytosol)
   Genes: UKM_RS04125 or spxB

6. Tyrosine Transaminase (TYRTA), EC 2.6.1.1, 2.6.1.5, 2.6.1.57, 2.6.1.9
   2-Oxoglutarate + L-tyrosine <-> 3-(4-hydroxyphenyl)pyruvate + L-glutamate  (cytosol)
   Genes: 1158650.3.1097_21.peg or 1158650.3.2366_21.peg or 1158650.3.2439_18.peg or 1158650.3.2456_21.peg or 1158650.3.944_21.peg

7. PrephenateNADP+ oxidoreductase(decarboxylating) (PPND2), EC 1.3.1.13
   Nicotinamide adenine dinucleotide phosphate + Prephenate -> 3-(4-hydroxyphenyl)pyruvate + Carbon dioxide + Nicotinamide adenine dinucleotide phosphate - reduced  (cytosol)
   Genes: E6A31_RS07455 or UKM_RS15575

8. ATP:[protein]-L-tyrosine O-phosphotransferase (receptor-type) (PTPT)
   ATP + proton + Protein tyrosine <-> Protein Tyrosine Phosphate + ADP  (cytosol)
   Genes: E6A31_RS11425 or E6A31_RS05515 or E6A31_RS05510

9. L-Tyrosine Carboxy-Lyase (TYRCBOX), EC 4.1.1.25, 4.1.1.28
   proton + L-tyrosine -> Carbon dioxide + Tyramine  (cytosol)
   Genes: 1158650.3.364.peg or 1158650.3.433.peg

Genes: E6A31_RS13330, E6A31_RS02965, UKM_RS09600, WP_002303106.1, E6A31_RS00955, WP_002287572.1, UKM_RS07100, E6A31_RS07065, UKM_RS04125, spxB, 1158650.3.364.peg, 1158650.3.433.peg, WP_002322470.1, 1158650.3.1331_15.peg, E6A31_RS07455, UKM_RS15575, E6A31_RS11425, E6A31_RS05515, E6A31_RS05510, 1158650.3.1097_21.peg, 1158650.3.2366_21.peg, 1158650.3.2439_18.peg, 1158650.3.2456_21.peg, 1158650.3.944_21.peg